Bacteroides_caccae (ChildrenGutMicrobialGEMs): Arginine and proline metabolism
Organism: Bacteroides caccae
16 reactions.

- H+ + L-Arginine -> CO2 + Agmatine in the cytosol. L-Arginine carboxy-lyase (EC 4.1.1.19), no gene assigned.
- H2O + Agmatine -> NH3 + N-Carbamoylputrescine in the cytosol. Agmatine iminohydrolase (EC 3.5.3.12), no gene assigned.
- 2 H+ + H2O + N-Carbamoylputrescine -> CO2 + NH3 + Putrescine in the cytosol. N-Carbamoylputrescine amidohydrolase (EC 3.5.1.53), encoded by unknown gene.
- NAD + L-Proline <-> H+ + NADH + 1-Pyrroline-5-carboxylate in the cytosol. L-Proline:NAD+ 5-oxidoreductase (EC 1.5.1.2), no gene assigned.
- NADP + L-Proline <-> H+ + NADPH + 1-Pyrroline-5-carboxylate in the cytosol. L-Proline:NADP+ 5-oxidoreductase (EC 1.5.1.2), no gene assigned.
- 2-Oxoglutarate + N-Acetylornithine <-> L-Glutamate + 2-Acetamido-5-oxopentanoate in the cytosol. N2-Acetyl-L-ornithine:2-oxoglutarate aminotransferase (EC 2.6.1.11), no gene assigned.
- H+ + ATP + L-Glutamate <-> ADP + L-Glutamyl 5-phosphate in the cytosol. ATP:L-glutamate 5-phosphotransferase (EC 2.7.2.11), no gene assigned.
- NADPH + L-Glutamyl 5-phosphate -> NADP + Phosphate + L-Glutamate5-semialdehyde in the cytosol. L-Glutamate-5-semialdehyde:NADP+ 5-oxidoreductase (phosphorylationg) (EC 1.2.1.41), no gene assigned.
- H2O + NAD + L-Glutamate5-semialdehyde -> 2 H+ + NADH + L-Glutamate in the cytosol. L-Glutamate 5-semialdehyde:NAD+ oxidoreductase (EC 1.5.1.12), no gene assigned.
- L-Glutamate5-semialdehyde -> H+ + H2O + 1-Pyrroline-5-carboxylate in the cytosol. L-glutamate 5-semialdehyde dehydratase (spontaneous), encoded by unknown gene.
- H2O + N-Acetylornithine <-> Acetate + Ornithine in the cytosol. N2-Acetyl-L-ornithine amidohydrolase (EC 3.5.1.14), no gene assigned.
- Carbamoylphosphate + N-Acetylornithine -> 2 H+ + Phosphate + N-Acetyl-L-citrulline in the cytosol. carbamoyl-phosphate:N2-acetyl-L-ornithine carbamoyltransferase (EC 2.1.3.9), no gene assigned.
- H+ + ATP + N-Acetyl-L-glutamate <-> ADP + n-acetylglutamyl-phosphate in the cytosol. ATP:N-acetyl-L-glutamate 5-phosphotransferase (EC 2.7.2.8), no gene assigned.
- NADPH + n-acetylglutamyl-phosphate -> NADP + Phosphate + 2-Acetamido-5-oxopentanoate in the cytosol. N-Acetyl-L-glutamate-5-semialdehyde:NADP+ 5-oxidoreductase (EC 1.2.1.38), no gene assigned.
- FAD + trans-4-Hydroxy-L-proline <-> FADH2 + 3-Hydroxy-L-1-pyrroline-5-carboxylate in the cytosol. trans-4-Hydroxy-L-proline:NAD+ oxidoreductase (EC 1.5.-.-), no gene assigned.
- 2 H2O + NADP + 2 Citrulline + 2 NO -> H+ + NADPH + 2 O2 + 2 N-(omega)-Hydroxyarginine in the cytosol. N-(omega)-Hydroxyarginine,NADPH:oxygen oxidoreductase(nitric-oxide-forming) (EC 1.14.13.39), encoded by unknown gene.